One subsystem of EMBL GEMs Staphylococcus epidermidis ATCC 12228, a genome-scale metabolic model of Staphylococcus epidermidis ATCC 12228: 4 reactions and 5 genes.
The model file names no subsystems; reactions are grouped by the subsystem or pathway that their identifiers have in BiGG, VMH, KEGG or MetaCyc, so a group may be only a fragment of its pathway.

reaction | equation | compartment | EC | gene rule | PMID
Malic enzyme (NAD) | L-Malate + NAD+ → CO2 + NADH + Pyruvate | cytosol | 1.1.1.39 | NP_764932.1 | -
Inorganic diphosphatase | H2O + Diphosphate → H+ + 2 Phosphate | cytosol | 3.6.1.1 | NP_764935.1 or NP_765157.1 or NP_765588.1 | -
Inorganic triphosphatase | H2O + Inorganic triphosphate → H+ + Phosphate + Diphosphate | cytosol | 3.6.1.25 | NP_765588.1 | -
Phosphoenolpyruvate carboxykinase | ATP + Oxaloacetate → ADP + CO2 + Phosphoenolpyruvate | cytosol | 4.1.1.49 | NP_765014.1 | -

Subsystem: Anaplerotic Reactions